A KEGG organism pathway
Organism: Streptococcus pneumoniae SPN994038 (serotype 3) (Prokaryotes > Bacteria > Bacilli > Streptococcus)
Projected from a reference pathway through KEGG orthologs, so not all of it need apply to this organism.

## Reaction sequence 1
(1) L-Glutamate => L-Glutamyl 5-phosphate. ATP + L-Glutamate <=> ADP + L-Glutamyl 5-phosphate (R00239, EC 2.7.2.11). Catalysed by glutamate 5-kinase: proB (SPN994038_08230).
(2) L-Glutamyl 5-phosphate => L-Glutamate 5-semialdehyde. L-Glutamate 5-semialdehyde + Orthophosphate + NADP+ <=> L-Glutamyl 5-phosphate + NADPH + H+ (R03313, EC 1.2.1.41). Catalysed by glutamate-5-semialdehyde dehydrogenase: proA (SPN994038_08240).
(3) L-Glutamate 5-semialdehyde <=> (S)-1-Pyrroline-5-carboxylate. L-Glutamate 5-semialdehyde <=> (S)-1-Pyrroline-5-carboxylate + H2O (R03314). Non-enzymatic.
(4) (S)-1-Pyrroline-5-carboxylate <=> L-Proline. L-Proline + NADP+ <=> (S)-1-Pyrroline-5-carboxylate + NADPH + H+ (R01251, EC 1.5.1.2). Catalysed by pyrroline-5-carboxylate reductase: proC (SPN994038_08250).

## Reaction sequence 2 (genes listed for only part of it)
(1) L-Arginine => Agmatine. L-Arginine <=> Agmatine + CO2 (R00566, EC 4.1.1.19). Catalysed by arginine decarboxylase: speA (SPN994038_08100).
(2) Agmatine => Putrescine. Reaction R01157. No gene is listed for this step.
(3) New starting compound: S-Adenosyl-L-methionine => S-Adenosylmethioninamine. Reaction R00178. No gene is listed for this step.
(4) S-Adenosylmethioninamine + Putrescine => Spermidine. S-Adenosylmethioninamine + Putrescine <=> 5'-Methylthioadenosine + Spermidine (R01920, EC 2.5.1.16). Catalysed by spermidine synthase: speE (SPN994038_08120).

## Further reactions
- (S)-1-Pyrroline-5-carboxylate <=> L-Proline. L-Proline + NAD+ <=> (S)-1-Pyrroline-5-carboxylate + NADH + H+ (R01248, EC 1.5.1.2). Catalysed by pyrroline-5-carboxylate reductase: proC.
- Agmatine => N-Carbamoylputrescine. Agmatine + H2O <=> N-Carbamoylputrescine + Ammonia (R01416, EC 3.5.3.12). Catalysed by agmatine deiminase: SPN994038_08150.
- N-Carbamoylputrescine => Putrescine. N-Carbamoylputrescine + H2O <=> Putrescine + CO2 + Ammonia (R01152, EC 3.5.1.53). Catalysed by N-carbamoylputrescine amidase: SPN994038_08160.
- Agmatine => N1-[(S)-3-amino-3-carboxypropyl]agmatine. N1-[(S)-3-amino-3-carboxypropyl]agmatine + NADP+ + H2O <=> Agmatine + L-Aspartate 4-semialdehyde + NADPH + H+ (R13291, EC 1.5.1.55). Catalysed by carboxyaminopropylagmatine dehydrogenase: SPN994038_08130.
- N1-[(S)-3-amino-3-carboxypropyl]agmatine => N1-(3-Aminopropyl)agmatine. N1-[(S)-3-amino-3-carboxypropyl]agmatine <=> N1-(3-Aminopropyl)agmatine + CO2 (R13284, EC 4.1.1.127). Catalysed by carboxyaminopropylagmatine decarboxylase: SPN994038_08140.
- L-1-Pyrroline-3-hydroxy-5-carboxylate => Hydroxyproline. Hydroxyproline + NAD+ <=> L-1-Pyrroline-3-hydroxy-5-carboxylate + NADH + H+ (R03291, EC 1.5.1.2). Catalysed by pyrroline-5-carboxylate reductase: proC.
- L-1-Pyrroline-3-hydroxy-5-carboxylate => Hydroxyproline. Hydroxyproline + NADP+ <=> L-1-Pyrroline-3-hydroxy-5-carboxylate + NADPH + H+ (R03293, EC 1.5.1.2). Catalysed by pyrroline-5-carboxylate reductase: proC.

This pathway is Arginine and proline metabolism - Streptococcus pneumoniae SPN994038 (serotype 3).
KEGG pathway spnm00330
Class: Metabolism > Amino acid metabolism

## Modules complete in this genome
- Proline biosynthesis, glutamate => proline (M00015)
